Pathway: Metabolic pathways - Mannheimia haemolytica D171 (part 1 of 6)
KEGG pathway mham01100
Organism: Mannheimia haemolytica D171 (Prokaryotes > Bacteria > other Gammaproteobacteria > Mannheimia)
Genes are placed on KEGG's reference pathway by orthology. The organism may not use every step.
Class: Pathway map

Fatty acid biosynthesis, elongation (module M00083, complete in this genome):
(1) Acetyl-[acyl-carrier protein] + Malonyl-[acyl-carrier protein] <=> Acetoacetyl-[acp]. Acetyl-[acyl-carrier protein] + Malonyl-[acyl-carrier protein] <=> Acetoacetyl-[acp] + CO2 + Acyl-carrier protein (R04355, EC 2.3.1.179, 2.3.1.41). Catalysed by 3-oxoacyl-[acyl-carrier-protein] synthase I: J450_03620, J450_06150; 3-oxoacyl-[acyl-carrier-protein] synthase II: J450_06130.
(2) Acetoacetyl-[acp] <=> (3R)-3-Hydroxybutanoyl-[acyl-carrier protein]. (3R)-3-Hydroxybutanoyl-[acyl-carrier protein] + NADP+ <=> Acetoacetyl-[acp] + NADPH + H+ (R04533, EC 1.1.1.100). Catalysed by 3-oxoacyl-[acyl-carrier protein] reductase: fabG (J450_05050), fabG (J450_06135).
(3) (3R)-3-Hydroxybutanoyl-[acyl-carrier protein] <=> But-2-enoyl-[acyl-carrier protein]. (3R)-3-Hydroxybutanoyl-[acyl-carrier protein] <=> But-2-enoyl-[acyl-carrier protein] + H2O (R04428, EC 4.2.1.59). Catalysed by 3-hydroxyacyl-[acyl-carrier protein] dehydratase / trans-2-decenoyl-[acyl-carrier protein] isomerase: J450_06210; 3-hydroxyacyl-[acyl-carrier-protein] dehydratase: J450_11660.
(4) But-2-enoyl-[acyl-carrier protein] <=> Butyryl-[acp]. Butyryl-[acp] + NAD+ <=> But-2-enoyl-[acyl-carrier protein] + NADH + H+ (R04429, EC 1.3.1.9). Catalysed by enoyl-[acyl-carrier protein] reductase I: J450_01390. Alternatively: Butyryl-[acp] + NADP+ <=> But-2-enoyl-[acyl-carrier protein] + NADPH + H+ (R04430, EC 1.3.1.10). Catalysed by enoyl-[acyl-carrier protein] reductase I: J450_01390.
(5) Butyryl-[acp] + Malonyl-[acyl-carrier protein] <=> 3-Oxohexanoyl-[acp]. Butyryl-[acp] + Malonyl-[acyl-carrier protein] <=> 3-Oxohexanoyl-[acp] + CO2 + Acyl-carrier protein (R04952, EC 2.3.1.179, 2.3.1.41). Catalysed by 3-oxoacyl-[acyl-carrier-protein] synthase I: J450_03620, J450_06150; 3-oxoacyl-[acyl-carrier-protein] synthase II: J450_06130.
(6) 3-Oxohexanoyl-[acp] <=> (3R)-3-Hydroxyhexanoyl-[acyl-carrier protein]. (3R)-3-Hydroxyhexanoyl-[acyl-carrier protein] + NADP+ <=> 3-Oxohexanoyl-[acp] + NADPH + H+ (R04953, EC 1.1.1.100). Catalysed by 3-oxoacyl-[acyl-carrier protein] reductase: fabG.
(7) (3R)-3-Hydroxyhexanoyl-[acyl-carrier protein] <=> trans-Hex-2-enoyl-[acp]. (3R)-3-Hydroxyhexanoyl-[acyl-carrier protein] <=> trans-Hex-2-enoyl-[acp] + H2O (R04954, EC 4.2.1.59). Catalysed by 3-hydroxyacyl-[acyl-carrier protein] dehydratase / trans-2-decenoyl-[acyl-carrier protein] isomerase: J450_06210; 3-hydroxyacyl-[acyl-carrier-protein] dehydratase: J450_11660.
(8) trans-Hex-2-enoyl-[acp] <=> Hexanoyl-[acp]. Hexanoyl-[acp] + NAD+ <=> trans-Hex-2-enoyl-[acp] + NADH + H+ (R04955, EC 1.3.1.9). Catalysed by enoyl-[acyl-carrier protein] reductase I: J450_01390. Alternatively: Hexanoyl-[acp] + NADP+ <=> trans-Hex-2-enoyl-[acp] + NADPH + H+ (R04956, EC 1.3.1.10). Catalysed by enoyl-[acyl-carrier protein] reductase I: J450_01390.
(9) Hexanoyl-[acp] + Malonyl-[acyl-carrier protein] <=> 3-Oxooctanoyl-[acp]. Hexanoyl-[acp] + Malonyl-[acyl-carrier protein] <=> 3-Oxooctanoyl-[acp] + CO2 + Acyl-carrier protein (R04957, EC 2.3.1.179, 2.3.1.41). Catalysed by 3-oxoacyl-[acyl-carrier-protein] synthase I: J450_03620, J450_06150; 3-oxoacyl-[acyl-carrier-protein] synthase II: J450_06130.
(10) 3-Oxooctanoyl-[acp] <=> (3R)-3-Hydroxyoctanoyl-[acyl-carrier protein]. (3R)-3-Hydroxyoctanoyl-[acyl-carrier protein] + NADP+ <=> 3-Oxooctanoyl-[acp] + NADPH + H+ (R04536, EC 1.1.1.100). Catalysed by 3-oxoacyl-[acyl-carrier protein] reductase: fabG.
(11) (3R)-3-Hydroxyoctanoyl-[acyl-carrier protein] <=> trans-Oct-2-enoyl-[acp]. (3R)-3-Hydroxyoctanoyl-[acyl-carrier protein] <=> trans-Oct-2-enoyl-[acp] + H2O (R04537, EC 4.2.1.59). Catalysed by 3-hydroxyacyl-[acyl-carrier protein] dehydratase / trans-2-decenoyl-[acyl-carrier protein] isomerase: J450_06210; 3-hydroxyacyl-[acyl-carrier-protein] dehydratase: J450_11660.
(12) trans-Oct-2-enoyl-[acp] <=> Octanoyl-[acp]. Octanoyl-[acp] + NAD+ <=> trans-Oct-2-enoyl-[acp] + NADH + H+ (R04958, EC 1.3.1.9). Catalysed by enoyl-[acyl-carrier protein] reductase I: J450_01390. Alternatively: Octanoyl-[acp] + NADP+ <=> trans-Oct-2-enoyl-[acp] + NADPH + H+ (R04959, EC 1.3.1.10). Catalysed by enoyl-[acyl-carrier protein] reductase I: J450_01390.
(13) Octanoyl-[acp] + Malonyl-[acyl-carrier protein] <=> 3-Oxodecanoyl-[acp]. Octanoyl-[acp] + Malonyl-[acyl-carrier protein] <=> 3-Oxodecanoyl-[acp] + CO2 + Acyl-carrier protein (R04960, EC 2.3.1.179, 2.3.1.41). Catalysed by 3-oxoacyl-[acyl-carrier-protein] synthase I: J450_03620, J450_06150; 3-oxoacyl-[acyl-carrier-protein] synthase II: J450_06130.
(14) 3-Oxodecanoyl-[acp] <=> (3R)-3-Hydroxydecanoyl-[acyl-carrier protein]. (3R)-3-Hydroxydecanoyl-[acyl-carrier protein] + NADP+ <=> 3-Oxodecanoyl-[acp] + NADPH (R04534, EC 1.1.1.100). Catalysed by 3-oxoacyl-[acyl-carrier protein] reductase: fabG.
(15) (3R)-3-Hydroxydecanoyl-[acyl-carrier protein] <=> trans-Dec-2-enoyl-[acp]. (3R)-3-Hydroxydecanoyl-[acyl-carrier protein] <=> trans-Dec-2-enoyl-[acp] + H2O (R04535, EC 4.2.1.59). Catalysed by 3-hydroxyacyl-[acyl-carrier protein] dehydratase / trans-2-decenoyl-[acyl-carrier protein] isomerase: J450_06210; 3-hydroxyacyl-[acyl-carrier-protein] dehydratase: J450_11660.
(16) trans-Dec-2-enoyl-[acp] <=> Decanoyl-[acp]. Decanoyl-[acp] + NAD+ <=> trans-Dec-2-enoyl-[acp] + NADH + H+ (R04961, EC 1.3.1.9). Catalysed by enoyl-[acyl-carrier protein] reductase I: J450_01390. Alternatively: Decanoyl-[acp] + NADP+ <=> trans-Dec-2-enoyl-[acp] + NADPH + H+ (R04962, EC 1.3.1.10). Catalysed by enoyl-[acyl-carrier protein] reductase I: J450_01390.
(17) Decanoyl-[acp] + Malonyl-[acyl-carrier protein] <=> 3-Oxododecanoyl-[acp]. Decanoyl-[acp] + Malonyl-[acyl-carrier protein] <=> 3-Oxododecanoyl-[acp] + CO2 + Acyl-carrier protein (R04963, EC 2.3.1.179, 2.3.1.41). Catalysed by 3-oxoacyl-[acyl-carrier-protein] synthase I: J450_03620, J450_06150; 3-oxoacyl-[acyl-carrier-protein] synthase II: J450_06130.
(18) 3-Oxododecanoyl-[acp] <=> (3R)-3-Hydroxydodecanoyl-[acyl-carrier protein]. (3R)-3-Hydroxydodecanoyl-[acyl-carrier protein] + NADP+ <=> 3-Oxododecanoyl-[acp] + NADPH + H+ (R04964, EC 1.1.1.100). Catalysed by 3-oxoacyl-[acyl-carrier protein] reductase: fabG.
(19) (3R)-3-Hydroxydodecanoyl-[acyl-carrier protein] <=> trans-Dodec-2-enoyl-[acp]. (3R)-3-Hydroxydodecanoyl-[acyl-carrier protein] <=> trans-Dodec-2-enoyl-[acp] + H2O (R04965, EC 4.2.1.59). Catalysed by 3-hydroxyacyl-[acyl-carrier protein] dehydratase / trans-2-decenoyl-[acyl-carrier protein] isomerase: J450_06210; 3-hydroxyacyl-[acyl-carrier-protein] dehydratase: J450_11660.
(20) trans-Dodec-2-enoyl-[acp] <=> Dodecanoyl-[acyl-carrier protein]. Dodecanoyl-[acyl-carrier protein] + NAD+ <=> trans-Dodec-2-enoyl-[acp] + NADH + H+ (R04724, EC 1.3.1.9). Catalysed by enoyl-[acyl-carrier protein] reductase I: J450_01390. Alternatively: Dodecanoyl-[acyl-carrier protein] + NADP+ <=> trans-Dodec-2-enoyl-[acp] + NADPH + H+ (R04725, EC 1.3.1.10). Catalysed by enoyl-[acyl-carrier protein] reductase I: J450_01390.
(21) Dodecanoyl-[acyl-carrier protein] + Malonyl-[acyl-carrier protein] <=> 3-Oxotetradecanoyl-[acp]. Dodecanoyl-[acyl-carrier protein] + Malonyl-[acyl-carrier protein] <=> 3-Oxotetradecanoyl-[acp] + CO2 + Acyl-carrier protein (R04726, EC 2.3.1.179, 2.3.1.41). Catalysed by 3-oxoacyl-[acyl-carrier-protein] synthase I: J450_03620, J450_06150; 3-oxoacyl-[acyl-carrier-protein] synthase II: J450_06130.
(22) 3-Oxotetradecanoyl-[acp] <=> (3R)-3-Hydroxytetradecanoyl-[acyl-carrier protein]. (3R)-3-Hydroxytetradecanoyl-[acyl-carrier protein] + NADP+ <=> 3-Oxotetradecanoyl-[acp] + NADPH + H+ (R04566, EC 1.1.1.100). Catalysed by 3-oxoacyl-[acyl-carrier protein] reductase: fabG.
(23) (3R)-3-Hydroxytetradecanoyl-[acyl-carrier protein] <=> trans-Tetradec-2-enoyl-[acp]. (3R)-3-Hydroxytetradecanoyl-[acyl-carrier protein] <=> trans-Tetradec-2-enoyl-[acp] + H2O (R04568, EC 4.2.1.59). Catalysed by 3-hydroxyacyl-[acyl-carrier protein] dehydratase / trans-2-decenoyl-[acyl-carrier protein] isomerase: J450_06210; 3-hydroxyacyl-[acyl-carrier-protein] dehydratase: J450_11660.
(24) trans-Tetradec-2-enoyl-[acp] <=> Tetradecanoyl-[acp]. Tetradecanoyl-[acp] + NAD+ <=> trans-Tetradec-2-enoyl-[acp] + NADH + H+ (R04966, EC 1.3.1.9). Catalysed by enoyl-[acyl-carrier protein] reductase I: J450_01390. Alternatively: Tetradecanoyl-[acp] + NADP+ <=> trans-Tetradec-2-enoyl-[acp] + NADPH + H+ (R04967, EC 1.3.1.10). Catalysed by enoyl-[acyl-carrier protein] reductase I: J450_01390.
(25) Tetradecanoyl-[acp] + Malonyl-[acyl-carrier protein] <=> 3-Oxohexadecanoyl-[acp]. Tetradecanoyl-[acp] + Malonyl-[acyl-carrier protein] <=> 3-Oxohexadecanoyl-[acp] + CO2 + Acyl-carrier protein (R04968, EC 2.3.1.179, 2.3.1.41). Catalysed by 3-oxoacyl-[acyl-carrier-protein] synthase I: J450_03620, J450_06150; 3-oxoacyl-[acyl-carrier-protein] synthase II: J450_06130.
(26) 3-Oxohexadecanoyl-[acp] <=> (3R)-3-Hydroxypalmitoyl-[acyl-carrier protein]. (3R)-3-Hydroxypalmitoyl-[acyl-carrier protein] + NADP+ <=> 3-Oxohexadecanoyl-[acp] + NADPH + H+ (R04543, EC 1.1.1.100). Catalysed by 3-oxoacyl-[acyl-carrier protein] reductase: fabG.
(27) (3R)-3-Hydroxypalmitoyl-[acyl-carrier protein] <=> trans-Hexadec-2-enoyl-[acp]. (3R)-3-Hydroxypalmitoyl-[acyl-carrier protein] <=> trans-Hexadec-2-enoyl-[acp] + H2O (R04544, EC 4.2.1.59). Catalysed by 3-hydroxyacyl-[acyl-carrier protein] dehydratase / trans-2-decenoyl-[acyl-carrier protein] isomerase: J450_06210; 3-hydroxyacyl-[acyl-carrier-protein] dehydratase: J450_11660.
(28) trans-Hexadec-2-enoyl-[acp] <=> Hexadecanoyl-[acp]. Hexadecanoyl-[acp] + NAD+ <=> trans-Hexadec-2-enoyl-[acp] + NADH + H+ (R04969, EC 1.3.1.9). Catalysed by enoyl-[acyl-carrier protein] reductase I: J450_01390. Alternatively: Hexadecanoyl-[acp] + NADP+ <=> trans-Hexadec-2-enoyl-[acp] + NADPH + H+ (R04970, EC 1.3.1.10). Catalysed by enoyl-[acyl-carrier protein] reductase I: J450_01390.

Tetrahydrofolate biosynthesis, GTP => THF (module M00126, complete in this genome):
(1) GTP <=> Formamidopyrimidine nucleoside triphosphate. GTP + H2O <=> Formamidopyrimidine nucleoside triphosphate (R00428, EC 3.5.4.16). Catalysed by GTP cyclohydrolase IA: J450_02820.
(2) Formamidopyrimidine nucleoside triphosphate <=> 2,5-Diaminopyrimidine nucleoside triphosphate. Formamidopyrimidine nucleoside triphosphate + H2O <=> 2,5-Diaminopyrimidine nucleoside triphosphate + Formate (R05046, EC 3.5.4.16). Catalysed by GTP cyclohydrolase IA: J450_02820.
(3) 2,5-Diaminopyrimidine nucleoside triphosphate <=> 2,5-Diamino-6-(5'-triphosphoryl-3',4'-trihydroxy-2'-oxopentyl)-amino-4-oxopyrimidine (R05048, EC 3.5.4.16). Catalysed by GTP cyclohydrolase IA: J450_02820.
(4) 2,5-Diamino-6-(5'-triphosphoryl-3',4'-trihydroxy-2'-oxopentyl)-amino-4-oxopyrimidine <=> 7,8-Dihydroneopterin 3'-triphosphate. 7,8-Dihydroneopterin 3'-triphosphate + H2O <=> 2,5-Diamino-6-(5'-triphosphoryl-3',4'-trihydroxy-2'-oxopentyl)-amino-4-oxopyrimidine (R04639, EC 3.5.4.16). Catalysed by GTP cyclohydrolase IA: J450_02820.
(5) 7,8-Dihydroneopterin 3'-triphosphate <=> Dihydroneopterin phosphate. 7,8-Dihydroneopterin 3'-triphosphate + H2O <=> Dihydroneopterin phosphate + Diphosphate (R04638, EC 3.6.1.67). Catalysed by dihydroneopterin triphosphate diphosphatase: nudB (J450_09690).
(6) Dihydroneopterin phosphate <=> 7,8-Dihydroneopterin. Reaction R04621. No gene is listed for this step.
(7) 7,8-Dihydroneopterin <=> 6-(Hydroxymethyl)-7,8-dihydropterin. 7,8-Dihydroneopterin <=> Glycolaldehyde + 6-(Hydroxymethyl)-7,8-dihydropterin (R03504, EC 4.1.2.25). Catalysed by 7,8-dihydroneopterin aldolase/epimerase/oxygenase: folB (J450_02765).
(8) 6-(Hydroxymethyl)-7,8-dihydropterin <=> 6-Hydroxymethyl-7,8-dihydropterin diphosphate. ATP + 6-(Hydroxymethyl)-7,8-dihydropterin <=> AMP + 6-Hydroxymethyl-7,8-dihydropterin diphosphate (R03503, EC 2.7.6.3). Catalysed by 2-amino-4-hydroxy-6-hydroxymethyldihydropteridine diphosphokinase: J450_03520.
(9) From the product of step 7: 6-(Hydroxymethyl)-7,8-dihydropterin <=> Dihydropteroate. 6-(Hydroxymethyl)-7,8-dihydropterin + 4-Aminobenzoate <=> Dihydropteroate + H2O (R03066, EC 2.5.1.15). Catalysed by dihydropteroate synthase: folP (J450_05755).
(10) From the product of step 8: 6-Hydroxymethyl-7,8-dihydropterin diphosphate <=> Dihydropteroate. 6-Hydroxymethyl-7,8-dihydropterin diphosphate + 4-Aminobenzoate <=> Diphosphate + Dihydropteroate (R03067, EC 2.5.1.15). Catalysed by dihydropteroate synthase: folP.
(11) Dihydropteroate <=> Dihydrofolate. ATP + Dihydropteroate + L-Glutamate <=> ADP + Orthophosphate + Dihydrofolate (R02237, EC 6.3.2.12, 6.3.2.17). Catalysed by dihydrofolate synthase / folylpolyglutamate synthase: J450_00945.
(12) Dihydrofolate <=> Tetrahydrofolate. Tetrahydrofolate + NAD+ <=> Dihydrofolate + NADH + H+ (R00936, EC 1.5.1.3). Catalysed by dihydrofolate reductase: J450_11525. Alternatively: Tetrahydrofolate + NADP+ <=> Dihydrofolate + NADPH + H+ (R00939, EC 1.5.1.3). Catalysed by dihydrofolate reductase: J450_11525.

De novo purine biosynthesis, PRPP + glutamine => IMP (module M00048, complete in this genome):
(1) 5-Phospho-alpha-D-ribose 1-diphosphate + L-Glutamine <=> 5-Phosphoribosylamine. 5-Phosphoribosylamine + Diphosphate + L-Glutamate <=> L-Glutamine + 5-Phospho-alpha-D-ribose 1-diphosphate + H2O (R01072, EC 2.4.2.14). Catalysed by amidophosphoribosyltransferase: J450_12080.
(2) 5-Phosphoribosylamine <=> 5'-Phosphoribosylglycinamide. ATP + 5-Phosphoribosylamine + Glycine <=> ADP + Orthophosphate + 5'-Phosphoribosylglycinamide (R04144, EC 6.3.4.13). Catalysed by phosphoribosylamine---glycine ligase: J450_10000.
(3) 5'-Phosphoribosylglycinamide <=> 5'-Phosphoribosyl-N-formylglycinamide. 10-Formyltetrahydrofolate + 5'-Phosphoribosylglycinamide <=> Tetrahydrofolate + 5'-Phosphoribosyl-N-formylglycinamide (R04325, EC 2.1.2.2). Catalysed by phosphoribosylglycinamide formyltransferase 1: J450_03850. Alternatively: Formate + ATP + 5'-Phosphoribosylglycinamide <=> ADP + Orthophosphate + 5'-Phosphoribosyl-N-formylglycinamide (R06974, EC 6.3.1.21). Catalysed by phosphoribosylglycinamide formyltransferase 2: purT (J450_10825).
(4) 5'-Phosphoribosyl-N-formylglycinamide <=> 2-(Formamido)-N1-(5'-phosphoribosyl)acetamidine. ATP + 5'-Phosphoribosyl-N-formylglycinamide + L-Glutamine + H2O <=> ADP + Orthophosphate + 2-(Formamido)-N1-(5'-phosphoribosyl)acetamidine + L-Glutamate (R04463, EC 6.3.5.3). Catalysed by phosphoribosylformylglycinamidine synthase: J450_07385.
(5) 2-(Formamido)-N1-(5'-phosphoribosyl)acetamidine <=> Aminoimidazole ribotide. ATP + 2-(Formamido)-N1-(5'-phosphoribosyl)acetamidine <=> ADP + Orthophosphate + Aminoimidazole ribotide (R04208, EC 6.3.3.1). Catalysed by phosphoribosylformylglycinamidine cyclo-ligase: J450_03775.
(6) Aminoimidazole ribotide <=> 5-Carboxyamino-1-(5-phospho-D-ribosyl)imidazole. ATP + Aminoimidazole ribotide + HCO3- <=> ADP + Orthophosphate + 5-Carboxyamino-1-(5-phospho-D-ribosyl)imidazole (R07404, EC 6.3.4.18). Catalysed by 5-(carboxyamino)imidazole ribonucleotide synthase: J450_00555.
(7) 5-Carboxyamino-1-(5-phospho-D-ribosyl)imidazole <=> 1-(5-Phospho-D-ribosyl)-5-amino-4-imidazolecarboxylate (R07405, EC 5.4.99.18). Catalysed by 5-(carboxyamino)imidazole ribonucleotide mutase: purE (J450_00565).
(8) 1-(5-Phospho-D-ribosyl)-5-amino-4-imidazolecarboxylate <=> 1-(5'-Phosphoribosyl)-5-amino-4-(N-succinocarboxamide)-imidazole. ATP + 1-(5-Phospho-D-ribosyl)-5-amino-4-imidazolecarboxylate + L-Aspartate <=> ADP + Orthophosphate + 1-(5'-Phosphoribosyl)-5-amino-4-(N-succinocarboxamide)-imidazole (R04591, EC 6.3.2.6). Catalysed by phosphoribosylaminoimidazole-succinocarboxamide synthase: J450_08720.
(9) 1-(5'-Phosphoribosyl)-5-amino-4-(N-succinocarboxamide)-imidazole <=> 1-(5'-Phosphoribosyl)-5-amino-4-imidazolecarboxamide. 1-(5'-Phosphoribosyl)-5-amino-4-(N-succinocarboxamide)-imidazole <=> Fumarate + 1-(5'-Phosphoribosyl)-5-amino-4-imidazolecarboxamide (R04559, EC 4.3.2.2). Catalysed by adenylosuccinate lyase: J450_02120.
(10) 1-(5'-Phosphoribosyl)-5-amino-4-imidazolecarboxamide <=> 1-(5'-Phosphoribosyl)-5-formamido-4-imidazolecarboxamide. 10-Formyltetrahydrofolate + 1-(5'-Phosphoribosyl)-5-amino-4-imidazolecarboxamide <=> Tetrahydrofolate + 1-(5'-Phosphoribosyl)-5-formamido-4-imidazolecarboxamide (R04560, EC 2.1.2.3). Catalysed by phosphoribosylaminoimidazolecarboxamide formyltransferase / IMP cyclohydrolase: J450_10935.
(11) 1-(5'-Phosphoribosyl)-5-formamido-4-imidazolecarboxamide <=> IMP. IMP + H2O <=> 1-(5'-Phosphoribosyl)-5-formamido-4-imidazolecarboxamide (R01127, EC 3.5.4.10). Catalysed by phosphoribosylaminoimidazolecarboxamide formyltransferase / IMP cyclohydrolase: J450_10935.

Pentose phosphate pathway (Pentose phosphate cycle) (module M00004, complete in this genome):
(1) beta-D-Glucose 6-phosphate <=> D-Glucono-1,5-lactone 6-phosphate. beta-D-Glucose 6-phosphate + NADP+ <=> D-Glucono-1,5-lactone 6-phosphate + NADPH + H+ (R02736, EC 1.1.1.363, 1.1.1.49). Catalysed by glucose-6-phosphate 1-dehydrogenase: J450_05235. Alternatively: beta-D-Glucose 6-phosphate + NAD+ <=> D-Glucono-1,5-lactone 6-phosphate + NADH + H+ (R10907, EC 1.1.1.363). Catalysed by glucose-6-phosphate 1-dehydrogenase: J450_05235.
(2) D-Glucono-1,5-lactone 6-phosphate <=> 6-Phospho-D-gluconate. D-Glucono-1,5-lactone 6-phosphate + H2O <=> 6-Phospho-D-gluconate (R02035, EC 3.1.1.31). Catalysed by 6-phosphogluconolactonase: J450_05230.
(3) 6-Phospho-D-gluconate <=> D-Ribulose 5-phosphate. 6-Phospho-D-gluconate + NADP+ <=> D-Ribulose 5-phosphate + CO2 + NADPH + H+ (R01528, EC 1.1.1.44). Catalysed by 6-phosphogluconate dehydrogenase: J450_05210. Alternatively: 6-Phospho-D-gluconate + NAD+ <=> D-Ribulose 5-phosphate + CO2 + NADH + H+ (R10221, EC 1.1.1.343). Catalysed by 6-phosphogluconate dehydrogenase: J450_05210.
(4) D-Ribulose 5-phosphate <=> D-Xylulose 5-phosphate (R01529, EC 5.1.3.1). Catalysed by ribulose-phosphate 3-epimerase: J450_05580.
(5) From the product of step 3: D-Ribulose 5-phosphate <=> D-Ribose 5-phosphate. D-Ribose 5-phosphate <=> D-Ribulose 5-phosphate (R01056, EC 5.3.1.6). Catalysed by ribose 5-phosphate isomerase A: J450_09030.
(6) D-Ribose 5-phosphate + D-Xylulose 5-phosphate <=> Sedoheptulose 7-phosphate + D-Glyceraldehyde 3-phosphate. Sedoheptulose 7-phosphate + D-Glyceraldehyde 3-phosphate <=> D-Ribose 5-phosphate + D-Xylulose 5-phosphate (R01641, EC 2.2.1.1). Catalysed by transketolase: J450_11060.
(7) Sedoheptulose 7-phosphate + D-Glyceraldehyde 3-phosphate <=> D-Erythrose 4-phosphate + D-Fructose 6-phosphate (R08575, EC 2.2.1.2). Catalysed by transaldolase: J450_06750.
(8) D-Erythrose 4-phosphate + D-Xylulose 5-phosphate <=> D-Fructose 6-phosphate + D-Glyceraldehyde 3-phosphate. D-Fructose 6-phosphate + D-Glyceraldehyde 3-phosphate <=> D-Erythrose 4-phosphate + D-Xylulose 5-phosphate (R01067, EC 2.2.1.1). Catalysed by transketolase: J450_11060.
(9) D-Fructose 6-phosphate <=> alpha-D-Glucose 6-phosphate. alpha-D-Glucose 6-phosphate <=> D-Fructose 6-phosphate (R13199, EC 5.3.1.9). Catalysed by glucose-6-phosphate isomerase: J450_03170.
(10) alpha-D-Glucose 6-phosphate <=> beta-D-Glucose 6-phosphate (R02739, EC 5.1.3.15, 5.3.1.9). Catalysed by glucose-6-phosphate 1-epimerase: J450_08810; glucose-6-phosphate isomerase: J450_03170.

Citrate cycle (TCA cycle, Krebs cycle) (module M00009, complete in this genome):
(1) Acetyl-CoA + Oxaloacetate <=> Citrate. Citrate + CoA <=> Acetyl-CoA + H2O + Oxaloacetate (R00351, EC 2.3.3.1). Catalysed by citrate synthase: gltA (J450_00855).
(2) Citrate <=> Isocitrate. Citrate <=> cis-Aconitate + H2O (R01325, EC 4.2.1.3). Catalysed by aconitate hydratase 2 / 2-methylisocitrate dehydratase: J450_00845. Then: Isocitrate <=> cis-Aconitate + H2O (R01900, EC 4.2.1.3). Catalysed by aconitate hydratase 2 / 2-methylisocitrate dehydratase: J450_00845. Alternatively: Citrate <=> Isocitrate (R01324, EC 4.2.1.3). Catalysed by aconitate hydratase 2 / 2-methylisocitrate dehydratase: J450_00845.
(3) Isocitrate <=> 2-Oxoglutarate. Isocitrate + NADP+ <=> Oxalosuccinate + NADPH + H+ (R01899, EC 1.1.1.42). Catalysed by isocitrate dehydrogenase: J450_00850. Then: Oxalosuccinate <=> 2-Oxoglutarate + CO2 (R00268, EC 1.1.1.42). Catalysed by isocitrate dehydrogenase: J450_00850. Alternatively: Isocitrate + NADP+ <=> 2-Oxoglutarate + CO2 + NADPH + H+ (R00267, EC 1.1.1.42). Catalysed by isocitrate dehydrogenase: J450_00850.
(4) 2-Oxoglutarate + Enzyme N6-(lipoyl)lysine => [Dihydrolipoyllysine-residue succinyltransferase] S-succinyldihydrolipoyllysine. 2-Oxoglutarate + Thiamin diphosphate <=> 3-Carboxy-1-hydroxypropyl-ThPP + CO2 (R00621, EC 1.2.4.2). Catalysed by 2-oxoglutarate dehydrogenase E1 component: J450_01520. Then: 3-Carboxy-1-hydroxypropyl-ThPP + Enzyme N6-(lipoyl)lysine <=> [Dihydrolipoyllysine-residue succinyltransferase] S-succinyldihydrolipoyllysine + Thiamin diphosphate (R03316, EC 1.2.4.2). Catalysed by 2-oxoglutarate dehydrogenase E1 component: J450_01520. Alternatively: 2-Oxoglutarate + Enzyme N6-(lipoyl)lysine <=> [Dihydrolipoyllysine-residue succinyltransferase] S-succinyldihydrolipoyllysine + CO2 (R01700, EC 1.2.4.2). Catalysed by 2-oxoglutarate dehydrogenase E1 component: J450_01520.
(5) [Dihydrolipoyllysine-residue succinyltransferase] S-succinyldihydrolipoyllysine => Succinyl-CoA + Enzyme N6-(dihydrolipoyl)lysine. Succinyl-CoA + Enzyme N6-(dihydrolipoyl)lysine <=> CoA + [Dihydrolipoyllysine-residue succinyltransferase] S-succinyldihydrolipoyllysine (R02570, EC 2.3.1.61). Catalysed by 2-oxoglutarate dehydrogenase E2 component (dihydrolipoamide succinyltransferase): J450_01525.
(6) Enzyme N6-(dihydrolipoyl)lysine <=> Enzyme N6-(lipoyl)lysine. Enzyme N6-(dihydrolipoyl)lysine + NAD+ <=> Enzyme N6-(lipoyl)lysine + NADH + H+ (R07618, EC 1.8.1.4). Catalysed by dihydrolipoyl dehydrogenase: J450_00115.
(7) Succinyl-CoA <=> Succinate. ATP + Succinate + CoA <=> ADP + Orthophosphate + Succinyl-CoA (R00405, EC 6.2.1.5). Catalysed by succinyl-CoA synthetase alpha subunit: J450_01535; succinyl-CoA synthetase beta subunit: sucC (J450_01530).
(8) Succinate <=> Fumarate. Quinone + Succinate <=> Hydroquinone + Fumarate (R02164, EC 1.3.5.1). Catalysed by succinate dehydrogenase flavoprotein subunit: J450_06485; succinate dehydrogenase iron-sulfur subunit: J450_06480; succinate dehydrogenase subunit C: J450_06475; succinate dehydrogenase subunit D: J450_06470.
(9) Fumarate <=> (S)-Malate. (S)-Malate <=> Fumarate + H2O (R01082, EC 4.2.1.2). Catalysed by fumarate hydratase, class II: J450_06405.
(10) (S)-Malate <=> Oxaloacetate. (S)-Malate + NAD+ <=> Oxaloacetate + NADH + H+ (R00342, EC 1.1.1.37). Catalysed by malate dehydrogenase: J450_04395.

Valine/isoleucine biosynthesis, pyruvate => valine / 2-oxobutanoate => isoleucine (module M00019, complete in this genome):
(1) Pyruvate <=> (S)-2-Acetolactate. (S)-2-Acetolactate + CO2 <=> 2 Pyruvate (R00226, EC 2.2.1.6). Catalysed by acetolactate synthase I/II/III large subunit: J450_00725, J450_09590; acetolactate synthase I/III small subunit: ilvH (J450_00720); acetolactate synthase II small subunit: J450_09585.
(2) (S)-2-Acetolactate <=> 3-Hydroxy-3-methyl-2-oxobutanoic acid (R05071, EC 1.1.1.86). Catalysed by ketol-acid reductoisomerase: J450_08715.
(3) 3-Hydroxy-3-methyl-2-oxobutanoic acid => (R)-2,3-Dihydroxy-3-methylbutanoate. (R)-2,3-Dihydroxy-3-methylbutanoate + NADP+ <=> 3-Hydroxy-3-methyl-2-oxobutanoic acid + NADPH + H+ (R04440, EC 1.1.1.86). Catalysed by ketol-acid reductoisomerase: J450_08715.
* Alternative to steps 2-3: (S)-2-Acetolactate => (R)-2,3-Dihydroxy-3-methylbutanoate. (R)-2,3-Dihydroxy-3-methylbutanoate + NADP+ <=> (S)-2-Acetolactate + NADPH + H+ (R04439, EC 1.1.1.86). Catalysed by ketol-acid reductoisomerase: J450_08715.
(4) (R)-2,3-Dihydroxy-3-methylbutanoate <=> 3-Methyl-2-oxobutanoic acid. (R)-2,3-Dihydroxy-3-methylbutanoate <=> 3-Methyl-2-oxobutanoic acid + H2O (R04441, EC 4.2.1.9). Catalysed by dihydroxy-acid dehydratase: J450_10840.
(5) 3-Methyl-2-oxobutanoic acid <=> L-Valine. L-Valine + 2-Oxoglutarate <=> 3-Methyl-2-oxobutanoic acid + L-Glutamate (R01214, EC 2.6.1.42). Catalysed by branched-chain amino acid aminotransferase: J450_03430.
(6) New starting compound: 2-Oxobutanoate <=> (S)-2-Aceto-2-hydroxybutanoate. Pyruvate + 2-Oxobutanoate <=> (S)-2-Aceto-2-hydroxybutanoate + CO2 (R08648, EC 2.2.1.6). Catalysed by acetolactate synthase I/II/III large subunit: J450_00725, J450_09590; acetolactate synthase I/III small subunit: ilvH; acetolactate synthase II small subunit: J450_09585.
(7) (S)-2-Aceto-2-hydroxybutanoate <=> (R)-3-Hydroxy-3-methyl-2-oxopentanoate (R05069, EC 1.1.1.86). Catalysed by ketol-acid reductoisomerase: J450_08715.
(8) (R)-3-Hydroxy-3-methyl-2-oxopentanoate => (R)-2,3-Dihydroxy-3-methylpentanoate. (R)-2,3-Dihydroxy-3-methylpentanoate + NADP+ <=> (R)-3-Hydroxy-3-methyl-2-oxopentanoate + NADPH + H+ (R05068, EC 1.1.1.86). Catalysed by ketol-acid reductoisomerase: J450_08715.
(9) (R)-2,3-Dihydroxy-3-methylpentanoate <=> (S)-3-Methyl-2-oxopentanoic acid. (R)-2,3-Dihydroxy-3-methylpentanoate <=> (S)-3-Methyl-2-oxopentanoic acid + H2O (R05070, EC 4.2.1.9). Catalysed by dihydroxy-acid dehydratase: J450_10840.
(10) (S)-3-Methyl-2-oxopentanoic acid <=> L-Isoleucine. L-Isoleucine + 2-Oxoglutarate <=> (S)-3-Methyl-2-oxopentanoic acid + L-Glutamate (R02199, EC 2.6.1.42). Catalysed by branched-chain amino acid aminotransferase: J450_03430.

Histidine biosynthesis, PRPP => histidine (module M00026, complete in this genome):
(1) 5-Phospho-alpha-D-ribose 1-diphosphate <=> 1-(5-Phospho-D-ribosyl)-ATP. 1-(5-Phospho-D-ribosyl)-ATP + Diphosphate <=> ATP + 5-Phospho-alpha-D-ribose 1-diphosphate (R01071, EC 2.4.2.17). Catalysed by ATP phosphoribosyltransferase: hisG (J450_08725).
(2) 1-(5-Phospho-D-ribosyl)-ATP <=> Phosphoribosyl-AMP. 1-(5-Phospho-D-ribosyl)-ATP + H2O <=> Phosphoribosyl-AMP + Diphosphate (R04035, EC 3.6.1.31). Catalysed by phosphoribosyl-AMP cyclohydrolase / phosphoribosyl-ATP pyrophosphohydrolase: J450_05265.
(3) Phosphoribosyl-AMP <=> 5-(5-Phospho-D-ribosylaminoformimino)-1-(5-phosphoribosyl)-imidazole-4-carboxamide. Phosphoribosyl-AMP + H2O <=> 5-(5-Phospho-D-ribosylaminoformimino)-1-(5-phosphoribosyl)-imidazole-4-carboxamide (R04037, EC 3.5.4.19). Catalysed by phosphoribosyl-AMP cyclohydrolase / phosphoribosyl-ATP pyrophosphohydrolase: J450_05265.
(4) 5-(5-Phospho-D-ribosylaminoformimino)-1-(5-phosphoribosyl)-imidazole-4-carboxamide <=> N-(5'-Phospho-D-1'-ribulosylformimino)-5-amino-1-(5''-phospho-D-ribosyl)-4-imidazolecarboxamide (R04640, EC 5.3.1.16). Catalysed by phosphoribosylformimino-5-aminoimidazole carboxamide ribotide isomerase: J450_05280.
(5) N-(5'-Phospho-D-1'-ribulosylformimino)-5-amino-1-(5''-phospho-D-ribosyl)-4-imidazolecarboxamide <=> D-erythro-1-(Imidazol-4-yl)glycerol 3-phosphate. N-(5'-Phospho-D-1'-ribulosylformimino)-5-amino-1-(5''-phospho-D-ribosyl)-4-imidazolecarboxamide + L-Glutamine <=> D-erythro-1-(Imidazol-4-yl)glycerol 3-phosphate + 1-(5'-Phosphoribosyl)-5-amino-4-imidazolecarboxamide + L-Glutamate (R04558, EC 4.3.2.10). Catalysed by imidazole glycerol-phosphate synthase subunit HisF: J450_05275; imidazole glycerol-phosphate synthase subunit HisH: J450_05290.
(6) D-erythro-1-(Imidazol-4-yl)glycerol 3-phosphate <=> 3-(Imidazol-4-yl)-2-oxopropyl phosphate. D-erythro-1-(Imidazol-4-yl)glycerol 3-phosphate <=> 3-(Imidazol-4-yl)-2-oxopropyl phosphate + H2O (R03457, EC 4.2.1.19). Catalysed by imidazoleglycerol-phosphate dehydratase / histidinol-phosphatase: J450_05300.
(7) 3-(Imidazol-4-yl)-2-oxopropyl phosphate <=> L-Histidinol phosphate. L-Histidinol phosphate + 2-Oxoglutarate <=> 3-(Imidazol-4-yl)-2-oxopropyl phosphate + L-Glutamate (R03243, EC 2.6.1.9). Catalysed by histidinol-phosphate aminotransferase: J450_00175, J450_05305.
(8) L-Histidinol phosphate <=> L-Histidinol. L-Histidinol phosphate + H2O <=> L-Histidinol + Orthophosphate (R03013, EC 3.1.3.15). Catalysed by imidazoleglycerol-phosphate dehydratase / histidinol-phosphatase: J450_05300.
(9) L-Histidinol <=> L-Histidinal. L-Histidinol + NAD+ <=> L-Histidinal + NADH + H+ (R03012, EC 1.1.1.23). Catalysed by histidinol dehydrogenase: hisD (J450_08730).
(10) L-Histidinal <=> L-Histidine. L-Histidinal + H2O + NAD+ <=> L-Histidine + NADH + H+ (R01163, EC 1.1.1.23). Catalysed by histidinol dehydrogenase: hisD.

Lysine biosynthesis, succinyl-DAP pathway, aspartate => lysine (module M00016, complete in this genome):
(1) L-Aspartate <=> 4-Phospho-L-aspartate. ATP + L-Aspartate <=> ADP + 4-Phospho-L-aspartate (R00480, EC 2.7.2.4). Catalysed by aspartate kinase: J450_01095; bifunctional aspartokinase / homoserine dehydrogenase 1: thrA (J450_03215).
(2) 4-Phospho-L-aspartate <=> L-Aspartate 4-semialdehyde. L-Aspartate 4-semialdehyde + Orthophosphate + NADP+ <=> 4-Phospho-L-aspartate + NADPH + H+ (R02291, EC 1.2.1.11). Catalysed by aspartate-semialdehyde dehydrogenase: J450_11820.
(3) L-Aspartate 4-semialdehyde <=> (2S,4S)-4-Hydroxy-2,3,4,5-tetrahydrodipicolinate. L-Aspartate 4-semialdehyde + Pyruvate <=> (2S,4S)-4-Hydroxy-2,3,4,5-tetrahydrodipicolinate + H2O (R10147, EC 4.3.3.7). Catalysed by 4-hydroxy-tetrahydrodipicolinate synthase: J450_10920.
(4) (2S,4S)-4-Hydroxy-2,3,4,5-tetrahydrodipicolinate <=> 2,3,4,5-Tetrahydrodipicolinate. 2,3,4,5-Tetrahydrodipicolinate + NAD+ + H2O <=> (2S,4S)-4-Hydroxy-2,3,4,5-tetrahydrodipicolinate + NADH + H+ (R04198, EC 1.17.1.8). Catalysed by 4-hydroxy-tetrahydrodipicolinate reductase: J450_00810. Alternatively: 2,3,4,5-Tetrahydrodipicolinate + NADP+ + H2O <=> (2S,4S)-4-Hydroxy-2,3,4,5-tetrahydrodipicolinate + NADPH + H+ (R04199, EC 1.17.1.8). Catalysed by 4-hydroxy-tetrahydrodipicolinate reductase: J450_00810.
(5) 2,3,4,5-Tetrahydrodipicolinate <=> N-Succinyl-2-L-amino-6-oxoheptanedioate. Succinyl-CoA + 2,3,4,5-Tetrahydrodipicolinate + H2O <=> CoA + N-Succinyl-2-L-amino-6-oxoheptanedioate (R04365, EC 2.3.1.117). Catalysed by 2,3,4,5-tetrahydropyridine-2,6-dicarboxylate N-succinyltransferase: dapD (J450_08250).
